Pathway: Sulfur metabolism - Sphingobium fuliginis ATCC 27551
KEGG pathway sufl00920
Organism: Sphingobium fuliginis ATCC 27551 (Prokaryotes > Bacteria > Alphaproteobacteria > Sphingobium)
Genes are placed on KEGG's reference pathway by orthology. The organism may not use every step.
Only part of this genome's gene assignments is listed here.
Class: Metabolism > Energy metabolism

Assimilatory sulfate reduction, sulfate => H2S (module M00176, partly present)
1) Sulfate <=> Adenylyl sulfate. ATP + Sulfate <=> Diphosphate + Adenylyl sulfate (R00529, EC 2.7.7.4). Catalysed by bifunctional enzyme CysN/CysC: cysN (FIL70_20100); sulfate adenylyltransferase subunit 2: cysD (FIL70_20105).
2) Adenylyl sulfate => 3'-Phosphoadenylyl sulfate. ATP + Adenylyl sulfate <=> ADP + 3'-Phosphoadenylyl sulfate (R00509, EC 2.7.1.25). Catalysed by bifunctional enzyme CysN/CysC: cysN.
3) 3'-Phosphoadenylyl sulfate => Sulfite. Thioredoxin + 3'-Phosphoadenylyl sulfate <=> Thioredoxin disulfide + Sulfite + Adenosine 3',5'-bisphosphate (R02021, EC 1.8.4.8). Catalysed by phosphoadenosine phosphosulfate reductase: FIL70_02560.
4) Sulfite <=> Hydrogen sulfide. Reaction R00858 or R00859.

Further reactions
3-(Methylthio)propanoyl-CoA => 3-(Methylthio)acryloyl-CoA. 3-(Methylthio)propanoyl-CoA + Acceptor <=> 3-(Methylthio)acryloyl-CoA + Reduced acceptor (R11130, EC 1.3.99.41). Catalysed by 3-(methylsulfanyl)propanoyl-CoA dehydrogenase: FIL70_00100, FIL70_08445.
O-Acetyl-L-serine + Hydrogen sulfide => L-Cysteine. O-Acetyl-L-serine + Hydrogen sulfide <=> L-Cysteine + Acetate (R00897, EC 2.5.1.47). Catalysed by cysteine synthase: FIL70_12500, FIL70_20190.
O-Succinyl-L-homoserine + Hydrogen sulfide => Succinate + L-Homocysteine. O-Succinyl-L-homoserine + Hydrogen sulfide <=> L-Homocysteine + Succinate (R01288, EC 2.5.1.48, 2.5.1.-). Catalysed by cystathionine gamma-synthase: metB (FIL70_23740), metB (FIL70_24755); O-succinylhomoserine sulfhydrylase: metZ (FIL70_03380).
Methanethiol => Dimethyl sulfide. S-Adenosyl-L-methionine + Methanethiol <=> S-Adenosyl-L-homocysteine + Dimethyl sulfide (R11546, EC 2.1.1.334). Catalysed by methanethiol S-methyltransferase: FIL70_24600.

Modules complete in this genome
Cysteine biosynthesis, serine => cysteine (M00021)
